AGORA2 Streptococcus mutans 66 2A: Drug metabolism
Organism: Streptococcus mutans 66 2A
4 reactions and 3 genes.

1. Chloramphenicol Microbiota nitroreduction
   Chloramphenicol + H+ + NADPH <=> H2O + NADP+ + Nitrosochloramphenicol  (cytosol)
   Genes: 857111.3.1156.peg or 857111.3.1324.peg

2. Clonazepam Microbiota nitroreduction
   Clonazepam + 3 H+ + 3 NADPH <=> 7-Aminoclonazepam + 2 H2O + 3 NADP+  (cytosol)
   Genes: 857111.3.1156.peg or 857111.3.1324.peg

3. Cytidine Deaminase (Gemcitabine)
   Gemcitabine + H2O + H+ => 2,2-Difluorodeoxyuridine + Ammonium  (cytosol)
   Genes: 857111.3.615.peg

4. Nitrazepam Microbiota nitroreduction
   3 H+ + 3 NADPH + Nitrazepam, Benzalin, Neozepam <=> 7-Amino Nitrozepam + 2 H2O + 3 NADP+  (cytosol)
   Genes: 857111.3.1156.peg or 857111.3.1324.peg

Genes: 857111.3.1156.peg, 857111.3.1324.peg, 857111.3.615.peg